Sulfur cycle - Staphylococcus gallinarum
KEGG pathway sgai01320
Organism: Staphylococcus gallinarum (Prokaryotes > Bacteria > Bacilli > Staphylococcus)
Genes are placed on KEGG's reference pathway by orthology. The organism may not use every step.
Only part of this genome's gene assignments is listed here.
Class: Pathway map

[Assimilatory sulfate reduction, sulfate => H2S (module M00176, complete in this genome)]
Step 1: Sulfate => Adenylyl sulfate. ATP + Sulfate <=> Diphosphate + Adenylyl sulfate (R00529, EC 2.7.7.4). Catalysed by sulfate adenylyltransferase: sat (K3U27_11620).
Step 2: Adenylyl sulfate => 3'-Phosphoadenylyl sulfate. ATP + Adenylyl sulfate <=> ADP + 3'-Phosphoadenylyl sulfate (R00509, EC 2.7.1.25). Catalysed by adenylylsulfate kinase: cysC (K3U27_11625).
Step 3: 3'-Phosphoadenylyl sulfate => Sulfite. Thioredoxin + 3'-Phosphoadenylyl sulfate <=> Thioredoxin disulfide + Sulfite + Adenosine 3',5'-bisphosphate (R02021, EC 1.8.4.8). Catalysed by phosphoadenosine phosphosulfate reductase: K3U27_11585.
Step 4: Sulfite => Hydrogen sulfide. Hydrogen sulfide + 3 NADP+ + 3 H2O <=> Sulfite + 3 NADPH + 3 H+ (R00858, EC 1.8.1.2). Catalysed by sulfite reductase (NADPH) flavoprotein alpha-component: K3U27_11550, K3U27_11590; sulfite reductase (NADPH) hemoprotein beta-component: K3U27_11595.

[Further reactions]
  Hydrogen sulfide => L-Cysteine. O-Acetyl-L-serine + Hydrogen sulfide <=> L-Cysteine + Acetate (R00897, EC 2.5.1.47). Catalysed by cysteine synthase: cysK (K3U27_13415).

[Modules complete in this genome]
  Cysteine biosynthesis, serine => cysteine (M00021)
  Assimilatory sulfate reduction, sulfate => H2S (M00176)
